KBase model GCF_001456315.1: Lysine biosynthesis
Organism: Xylella fastidiosa
9 reactions and 6 genes.
The model file names no subsystems; reactions are grouped by the subsystem or pathway that their identifiers have in BiGG, VMH, KEGG or MetaCyc, so a group may be only a fragment of its pathway.

- L-2-Amino-6-oxopimelate → H2O + H+ + tetrahydrodipicolinate in the cytosol. rxn03012 (EC 3.5.99.-), no gene assigned. KEGG R04336.
- H2O + Succinyl-CoA + tetrahydrodipicolinate ⇌ CoA + N-Succinyl-L-2-amino-6-oxopimelate in the cytosol. Succinyl-CoA:2,3,4,5-tetrahydropyridine-2,6-dicarboxylate N-succinyltransferase (EC 2.3.1.117), encoded by XFHB_RS00485. KEGG R04365.
- 2-Oxoglutarate + N-Succinyl-L-2,6-diaminopimelate ⇌ L-Glutamate + N-Succinyl-L-2-amino-6-oxopimelate in the cytosol. N-Succinyl-L-2,6-diaminoheptanedioate:2-oxoglutarate amino-transferase (EC 2.6.1.17), encoded by XFHB_RS04290. KEGG R04475.
- H2O + N-Succinyl-L-2,6-diaminopimelate ⇌ Succinate + LL-2,6-Diaminopimelate in the cytosol. N-Succinyl-LL-2,6-diaminoheptanedioate amidohydrolase (EC 3.5.1.18), encoded by XFHB_RS00495. KEGG R02734.
- LL-2,6-Diaminopimelate ⇌ meso-2,6-Diaminopimelate in the cytosol. LL-2,6-Diaminoheptanedioate 2-epimerase (EC 5.1.1.7), encoded by XFHB_RS04530. KEGG R02735.
- ATP + meso-2,6-Diaminopimelate + UDP-N-acetylmuramoyl-L-alanyl-D-glutamate → ADP + Phosphate + H+ + UDP-N-acetylmuramoyl-L-alanyl-D-gamma-glutamyl-meso-2-6-diaminopimelate in the cytosol. UDP-N-acetylmuramoyl-L-alanyl-D-glutamate:(L)-meso-2,6-diaminoheptanedioate gamma-ligase (ADP-forming) (EC 6.3.2.13), encoded by XFHB_RS12035. KEGG R02788.
- ATP + Ala-Ala + UDP-N-acetylmuramoyl-L-alanyl-D-gamma-glutamyl-meso-2-6-diaminopimelate → ADP + Phosphate + H+ + UDP-N-acetylmuramoyl-L-alanyl-D-glutamyl-6-carboxy-L-lysyl-D-alanyl- D-alanine in the cytosol. UDP-N-acetylmuramoyl-L-alanyl-D-glutamyl-meso-2,6-diaminoheptanedioate:D-alanyl-D-alanine ligase(ADP-forming) (EC 6.3.2.10, 6.3.2.15), no gene assigned. KEGG R04617.
- H+ + meso-2,6-Diaminopimelate → CO2 + L-Lysine in the cytosol. meso-2,6-diaminoheptanedioate carboxy-lyase (L-lysine-forming) (EC 4.1.1.20), encoded by XFHB_RS10620. KEGG R00451.
- NADPH + H+ + Dihydrodipicolinate → NADP + tetrahydrodipicolinate in the cytosol. 2,3,4,5-Tetrahydrodipicolinate:NADP+ oxidoreductase (EC 1.3.1.26), no gene assigned. KEGG R04199.

Genes: XFHB_RS04530, XFHB_RS12035, XFHB_RS10620, XFHB_RS04290, XFHB_RS00485, XFHB_RS00495